One subsystem of KBase model GCF_000226565.1, a genome-scale metabolic model of Brumicola nitratireducens FR1064: 25 reactions and 22 genes.
The model file names no subsystems; reactions are grouped by the subsystem or pathway that their identifiers have in BiGG, VMH, KEGG or MetaCyc, so a group may be only a fragment of its pathway.

reaction | equation | compartment | EC | gene rule | PMID
Proline dehydrogenase | FAD + L-Proline <-> FADH2 + 1-Pyrroline-5-carboxylate | cytosol | 1.5.99.8 | GNIT_RS13835 | -
L-Proline:NADP+ 5-oxidoreductase | NADP + L-Proline <-> NADPH + 2 H+ + 1-Pyrroline-5-carboxylate | cytosol | 1.5.1.2 | GNIT_RS13050 | -
L-Proline:NAD+ 5-oxidoreductase | NAD + L-Proline <-> NADH + 2 H+ + 1-Pyrroline-5-carboxylate | cytosol | 1.5.1.2 | GNIT_RS13050 | -
N2-Acetyl-L-ornithine:2-oxoglutarate aminotransferase | 2-Oxoglutarate + N-Acetylornithine <-> L-Glutamate + 2-Acetamido-5-oxopentanoate | cytosol | 2.6.1.11 | GNIT_RS02155 | -
N2-succinyl-L-ornithine:2-oxoglutarate 5-aminotransferase | 2-Oxoglutarate + N2-Succinyl-L-ornithine <-> L-Glutamate + N-Succinyl-L-glutamate 5-semialdehyde | cytosol | 2.6.1.13, 2.6.1.81 | GNIT_RS02155 | -
ATP:L-glutamate 5-phosphotransferase | ATP + L-Glutamate <-> ADP + L-Glutamyl 5-phosphate | cytosol | 2.7.2.11 | GNIT_RS03585 and GNIT_RS16985 | -
L-glutamate-5-semialdehyde:NADP+ 5-oxidoreductase (phosphorylating) | NADPH + H+ + L-Glutamyl 5-phosphate -> NADP + Phosphate + L-Glutamate5-semialdehyde | cytosol | 1.2.1.41 | GNIT_RS03590 and GNIT_RS16980 | -
L-glutamate 5-semialdehyde dehydratase (spontaneous) | L-Glutamate5-semialdehyde -> H2O + H+ + 1-Pyrroline-5-carboxylate | cytosol | - | - | -
L-Glutamate 5-semialdehyde:NAD+ oxidoreductase | H2O + NAD + L-Glutamate5-semialdehyde -> NADH + L-Glutamate + 2 H+ | cytosol | 1.2.1.88, 1.5.1.12 | GNIT_RS13560 and GNIT_RS13835 | -
Acetyl-CoA:L-glutamate N-acetyltransferase | Acetyl-CoA + L-Glutamate -> CoA + H+ + N-Acetyl-L-glutamate | cytosol | 2.3.1.1 | GNIT_RS02255 | -
ATP:N-acetyl-L-glutamate 5-phosphotransferase | ATP + N-Acetyl-L-glutamate <-> ADP + n-acetylglutamyl-phosphate | cytosol | 2.7.2.8 | GNIT_RS02275 | -
N-acetyl-L-glutamate-5-semialdehyde:NADP+ 5-oxidoreductase (phosphrylating) | NADPH + H+ + n-acetylglutamyl-phosphate -> NADP + Phosphate + 2-Acetamido-5-oxopentanoate | cytosol | 1.2.1.38 | GNIT_RS02280 | -
N-succinyl-L-glutamate amidohydrolase | H2O + N-Succinyl-L-glutamate <-> L-Glutamate + Succinate | cytosol | 3.5.1.96 | GNIT_RS07755 | -
N2-Acetyl-L-ornithine:L-glutamate N-acetyltransferase | L-Glutamate + N-Acetylornithine -> Ornithine + N-Acetyl-L-glutamate | cytosol | 2.3.1.35 | - | -
Carbamoyl-phosphate:L-ornithine carbamoyltransferase | Ornithine + Carbamoylphosphate -> Phosphate + H+ + Citrulline | cytosol | 2.1.3.3 | GNIT_RS02270 | -
L-ornithine carboxy-lyase (putrescine-forming) | Ornithine + H+ -> CO2 + Putrescine | cytosol | 4.1.1.17 | - | -
N-succinyl-L-glutamate 5-semialdehyde:NAD+ oxidoreductase | H2O + NAD + N-Succinyl-L-glutamate 5-semialdehyde -> NADH + 2 H+ + N-Succinyl-L-glutamate | cytosol | 1.2.1.-, 1.2.1.71 | GNIT_RS02145 | -
L-arginine carboxy-lyase (agmatine-forming) | L-Arginine + H+ -> CO2 + Agmatine | cytosol | 4.1.1.19 | GNIT_RS15835 | -
Agmatine iminohydrolase | H2O + Agmatine -> NH3 + N-Carbamoylputrescine | cytosol | 3.5.3.12 | GNIT_RS14590 | -
succinyl-CoA:L-arginine N2-succinyltransferase | L-Arginine + Succinyl-CoA -> CoA + H+ + N2-Succinyl-L-arginine | cytosol | 2.3.1.109 | GNIT_RS02150 | -
N2-succinyl-L-arginine iminohydrolase (decarboxylating) | 2 H2O + 2 H+ + N2-Succinyl-L-arginine -> CO2 + 2 NH3 + N2-Succinyl-L-ornithine | cytosol | 2.6.1.69, 3.5.3.23 | GNIT_RS08170 | -
trans-4-Hydroxy-L-proline:(acceptor) oxidoreductase | FAD + trans-4-Hydroxy-L-proline <-> FADH2 + 3-Hydroxy-L-1-pyrroline-5-carboxylate | cytosol | 1.5.-.- | GNIT_RS13835 | -
4-Aminobutyraldehyde:NAD+ oxidoreductase | H2O + NADP + 4-Aminobutanal -> NADPH + 2 H+ + GABA | cytosol | 1.2.1.3 | GNIT_RS02995 and GNIT_RS16105 | -
4-aminobutanal:NAD+ 1-oxidoreductase | H2O + NAD + 4-Aminobutanal -> NADH + 2 H+ + GABA | cytosol | 1.2.1.-, 1.2.1.19, 1.2.1.3 | GNIT_RS02995 and GNIT_RS16105 | -
Urea-1-carboxylate amidohydrolase | H2O + 3 H+ + Allophanate -> 2 CO2 + 2 NH3 | cytosol | 3.5.1.54 | GNIT_RS09245 and GNIT_RS09250 | -

Genes: GNIT_RS02155, GNIT_RS03585, GNIT_RS16985, GNIT_RS02255, GNIT_RS13835, GNIT_RS15835, GNIT_RS02150, GNIT_RS02275, GNIT_RS13050, GNIT_RS02145, GNIT_RS07755, GNIT_RS02995, GNIT_RS16105, GNIT_RS08170, GNIT_RS03590, GNIT_RS16980, GNIT_RS02280, GNIT_RS13560, GNIT_RS09245, GNIT_RS09250, GNIT_RS14590, GNIT_RS02270

Subsystem: Arginine and proline metabolism